PHAs Metabolism in an organism or community that the file does not name
Subsystem of SRR9274745.asm1 (Gibbons-Lab/2021_microbiome_course_data), a genome-scale metabolic model of an organism or community that the file does not name. It holds 73 reactions and 1 gene.
The model file names no subsystems; reactions are grouped by the subsystem or pathway that their identifiers have in BiGG, VMH, KEGG or MetaCyc, so a group may be only a fragment of its pathway.

- 3 oxo 4Z decenoyl CoA + H+ + Nicotinamide adenine dinucleotide phosphate - reduced <-> 3 Hydroxy 4Z decenoyl CoA + Nicotinamide adenine dinucleotide phosphate in the cytosol. 3R  3 Hydroxyacyl CoANADP oxidoreductase, no gene assigned.
- 3 Hydroxy 4Z decenoyl CoA <-> 2 trans 4 cis decadienoyl CoA + H2O in the cytosol. 3 hydroxyacyl Coa dehydratase   R  3 hydroxy  4Z  decenyl CoA, no gene assigned.
- 3 Hydroxy 4Z decenoyl CoA + H2O -> 3 Hydroxy 4Z decenic acid + Coenzyme A + H+ in the cytosol. R hydroxy phenyl acyl CoA thioesterase  C101, encoded by k141_59_6.
- 3 Hydroxy 4Z decenic acid + ATP + Coenzyme A -> 3 Hydroxy 4Z decenoyl CoA + AMP + Diphosphate in the cytosol. R 3 Hydroxyacid Acyl CoA Synthetase  C101, no gene assigned.
- 3 oxo 5Z tetradecenyl CoA + H+ + Nicotinamide adenine dinucleotide phosphate - reduced <-> 3 hydroxy 5Z tetradecenyl CoA + Nicotinamide adenine dinucleotide phosphate in the cytosol. R  Hydroxyacyl CoANADP oxidoreductase, no gene assigned.
- 3 hydroxy 5Z tetradecenyl CoA <-> H2O + Trans cis tetradeca 2 5 dienoyl CoA in the cytosol. 3 hydroxyacyl Coa dehydratase   3R  3 hydroxy  5Z  tetradecenyl CoA, no gene assigned.
- 3 hydroxy 5Z tetradecenyl CoA + H2O -> 3 hydroxy 5Z tetradecenic acid + Coenzyme A + H+ in the cytosol. R hydroxy acyl CoA thioesterase  C141, encoded by k141_59_6.
- 3 hydroxy 5Z tetradecenic acid + ATP + Coenzyme A -> 3 hydroxy 5Z tetradecenyl CoA + AMP + Diphosphate in the cytosol. R 3 Hydroxyacid Acyl CoA Synthetase  C141, no gene assigned.
- 3 oxoheptanoyl CoA + H+ + Nicotinamide adenine dinucleotide phosphate - reduced <-> 3 Hydroxyheptanoyl CoA + Nicotinamide adenine dinucleotide phosphate in the cytosol. 3R  3 Hydroxyacyl CoANADP oxidoreductase, no gene assigned.
- 3 Hydroxyheptanoyl CoA <-> H2O + Hep 2 enoyl CoA in the cytosol. 3 hydroxyacyl Coa dehydratase   3R  3 hydroxyheptanoyl CoA, no gene assigned.
- 3 Hydroxyheptanoyl CoA + H2O -> 3 hydroxyheptanoic acid + Coenzyme A + H+ in the cytosol. R hydroxy acyl CoA thioesterase  C70, encoded by k141_59_6.
- 3 hydroxyheptanoic acid + ATP + Coenzyme A -> 3 Hydroxyheptanoyl CoA + AMP + Diphosphate in the cytosol. R 3 Hydroxyacid Acyl CoA Synthetase  C70, no gene assigned.
- 3 Oxononanoyl CoA + H+ + Nicotinamide adenine dinucleotide phosphate - reduced <-> 3 Hydroxynonanoyl CoA + Nicotinamide adenine dinucleotide phosphate in the cytosol. 3R  3 Hydroxyacyl CoANADP oxidoreductase, no gene assigned.
- 3 Hydroxynonanoyl CoA <-> H2O + Nona 2 enoyl CoA in the cytosol. 3 hydroxyacyl Coa dehydratase   3R  3 hydroxynonanoyl CoA, no gene assigned.
- 3 Hydroxynonanoyl CoA + H2O -> 3 hydroxynonanoic acid + Coenzyme A + H+ in the cytosol. R hydroxy acyl CoA thioesterase  C90, encoded by k141_59_6.
- 3 hydroxynonanoic acid + ATP + Coenzyme A -> 3 Hydroxynonanoyl CoA + AMP + Diphosphate in the cytosol. R 3 Hydroxyacid Acyl CoA Synthetase  C90, no gene assigned.
- 3 Oxophenyldecanoyl CoA + H+ + Nicotinamide adenine dinucleotide phosphate - reduced <-> 3 Hydroxyphenyldecanoyl CoA + Nicotinamide adenine dinucleotide phosphate in the cytosol. R  Hydroxyacyl CoANADP oxidoreductase, no gene assigned.
- 3 Hydroxyphenyldecanoyl CoA <-> H2O + Phenyl deca 2 enoyl CoA in the cytosol. 3 hydroxyacyl Coa dehydratase   3R  3 hydroxyphenyldecanoyl CoA, no gene assigned.
- 3 Hydroxyphenyldecanoyl CoA + H2O -> 3 Hydroxy 10 phenyldecanoic acid + Coenzyme A + H+ in the cytosol. R hydroxy phenyl acyl CoA thioesterase  Phenyl C100, encoded by k141_59_6.
- 3 Hydroxy 10 phenyldecanoic acid + ATP + Coenzyme A -> 3 Hydroxyphenyldecanoyl CoA + AMP + Diphosphate in the cytosol. R 3 Hydroxyacid Acyl CoA Synthetase  Phenyl C100, no gene assigned.
- 3 Oxophenylbutanoyl CoA + H+ + Nicotinamide adenine dinucleotide phosphate - reduced <-> 3 Hydroxyphenylbutanoyl CoA + Nicotinamide adenine dinucleotide phosphate in the cytosol. R  Hydroxyacyl CoANADP oxidoreductase, no gene assigned.
- 3 Hydroxyphenylbutanoyl CoA <-> H2O + 4 Phenyl but 2 enoyl CoA in the cytosol. 3 hydroxyacyl Coa dehydratase   3R  3 hydroxyphenylbutanoyl CoA, no gene assigned.
- 3 Hydroxyphenylbutanoyl CoA + H2O -> 3 Hydroxyphenylbutanoic acid + Coenzyme A + H+ in the cytosol. R hydroxy phenyl acyl CoA thioesterase  Phenyl C40, encoded by k141_59_6.
- 3 Hydroxyphenylbutanoic acid + ATP + Coenzyme A -> 3 Hydroxyphenylbutanoyl CoA + AMP + Diphosphate in the cytosol. R 3 Hydroxyacid Acyl CoA Synthetase  Phenyl C40, no gene assigned.
- 3 Oxophenylpentanoyl CoA + H+ + Nicotinamide adenine dinucleotide phosphate - reduced <-> 3 Hydroxyphenylpentanoyl CoA + Nicotinamide adenine dinucleotide phosphate in the cytosol. R  Hydroxyacyl CoANADP oxidoreductase, no gene assigned.
- 3 Hydroxyphenylpentanoyl CoA <-> H2O + Phenyl pent 2 enoyl CoA in the cytosol. 3 hydroxyacyl Coa dehydratase   3R  3 hydroxyphenylpentanoyl CoA, no gene assigned.
- 3 Hydroxyphenylpentanoyl CoA + H2O -> 3 Hydroxy 5 phenylpentanoic acic + Coenzyme A + H+ in the cytosol. R hydroxy phenyl acyl CoA thioesterase  Phenyl C50, encoded by k141_59_6.
- 3 Hydroxy 5 phenylpentanoic acic + ATP + Coenzyme A -> 3 Hydroxyphenylpentanoyl CoA + AMP + Diphosphate in the cytosol. R 3 Hydroxyacid Acyl CoA Synthetase  Phenyl C50, no gene assigned.
- 3 Oxophenylhexanoyl CoA + H+ + Nicotinamide adenine dinucleotide phosphate - reduced <-> 3 Hydroxyphenylhexanoyl CoA + Nicotinamide adenine dinucleotide phosphate in the cytosol. R  Hydroxyacyl CoANADP oxidoreductase, no gene assigned.
- 3 Hydroxyphenylhexanoyl CoA <-> H2O + Phenyl hexa 2 enoyl CoA in the cytosol. 3 hydroxyacyl Coa dehydratase   3R  3 hydroxyphenylhexanoyl CoA, no gene assigned.
- 3 Hydroxyphenylhexanoyl CoA + H2O -> 3 Hydroxy 6 phenylhexanoic acid + Coenzyme A + H+ in the cytosol. R hydroxy phenyl acyl CoA thioesterase  Phenyl C60, encoded by k141_59_6.
- 3 Hydroxy 6 phenylhexanoic acid + ATP + Coenzyme A -> 3 Hydroxyphenylhexanoyl CoA + AMP + Diphosphate in the cytosol. R 3 Hydroxyacid Acyl CoA Synthetase  Phenyl C60, no gene assigned.
- 3 Oxophenylheptanoyl CoA + H+ + Nicotinamide adenine dinucleotide phosphate - reduced <-> 3 Hydroxyphenylheptanoyl CoA + Nicotinamide adenine dinucleotide phosphate in the cytosol. R  Hydroxyacyl CoANADP oxidoreductase, no gene assigned.
- 3 Hydroxyphenylheptanoyl CoA <-> H2O + Phenyl hepta 2 enoyl CoA in the cytosol. 3 hydroxyacyl Coa dehydratase   3R  3 hydroxyphenylheptanoyl CoA, no gene assigned.
- 3 Hydroxyphenylheptanoyl CoA + H2O -> 3 Hydroxy 7 phenylheptanoic acid + Coenzyme A + H+ in the cytosol. R hydroxy phenyl acyl CoA thioesterase  Phenyl C70, encoded by k141_59_6.
- 3 Hydroxy 7 phenylheptanoic acid + ATP + Coenzyme A -> 3 Hydroxyphenylheptanoyl CoA + AMP + Diphosphate in the cytosol. R 3 Hydroxyacid Acyl CoA Synthetase  Phenyl C70, no gene assigned.
- 3 Oxophenyloctanoyl CoA + H+ + Nicotinamide adenine dinucleotide phosphate - reduced <-> 3 Hydroxyphenyloctanoyl CoA + Nicotinamide adenine dinucleotide phosphate in the cytosol. R  Hydroxyacyl CoANADP oxidoreductase, no gene assigned.
- 3 Hydroxyphenyloctanoyl CoA <-> H2O + Phenyl octa 2 enoyl CoA in the cytosol. 3 hydroxyacyl Coa dehydratase   3R  3 hydroxyphenyloctanoyl CoA, no gene assigned.
- 3 Hydroxyphenyloctanoyl CoA + H2O -> 3 Hydroxy 8 phenyloctanoic acid + Coenzyme A + H+ in the cytosol. R hydroxy phenyl acyl CoA thioesterase  Phenyl C80, encoded by k141_59_6.
- 3 Hydroxy 8 phenyloctanoic acid + ATP + Coenzyme A -> 3 Hydroxyphenyloctanoyl CoA + AMP + Diphosphate in the cytosol. R 3 Hydroxyacid Acyl CoA Synthetase  Phenyl C80, no gene assigned.
- 3 Oxophenylnonanoyl CoA + H+ + Nicotinamide adenine dinucleotide phosphate - reduced <-> 3 Hydroxyphenylnonanoyl CoA + Nicotinamide adenine dinucleotide phosphate in the cytosol. R  Hydroxyacyl CoANADP oxidoreductase, no gene assigned.
- 3 Hydroxyphenylnonanoyl CoA <-> H2O + Phenyl nona 2 enoyl CoA in the cytosol. 3 hydroxyacyl Coa dehydratase   3R  3 hydroxyphenylnonanoyl CoA, no gene assigned.
- 3 Hydroxyphenylnonanoyl CoA + H2O -> 3 Hydroxy 9 phenylnonanoic acid + Coenzyme A + H+ in the cytosol. R hydroxy phenyl acyl CoA thioesterase  Phenyl C90, encoded by k141_59_6.
- 3 Hydroxy 9 phenylnonanoic acid + ATP + Coenzyme A -> 3 Hydroxyphenylnonanoyl CoA + AMP + Diphosphate in the cytosol. R 3 Hydroxyacid Acyl CoA Synthetase  Phenyl C90, no gene assigned.
- 3 Oxo 6 acetylthiohexanoyl CoA + H+ + Nicotinamide adenine dinucleotide phosphate - reduced <-> 3 Hydroxy 6 acetylthiohexanoyl CoA + Nicotinamide adenine dinucleotide phosphate in the cytosol. R  Hydroxyacyl CoANADP oxidoreductase, no gene assigned.
- 3 Hydroxy 6 acetylthiohexanoyl CoA <-> 6 acetylthiohex 2 enoyl CoA + H2O in the cytosol. 3 hydroxyacyl Coa dehydratase   3R  3 hydroxy 6 acetylthiohexanoyl CoA, no gene assigned.
- 3 Hydroxy 6 acetylthiohexanoyl CoA + H2O -> 3 Hydroxy 6acetylthiohexanoic acid + Coenzyme A + H+ in the cytosol. R hydroxy acetylthio acyl CoA thioesterase  Acetylthio C60, encoded by k141_59_6.
- 3 Hydroxy 6acetylthiohexanoic acid + ATP + Coenzyme A -> 3 Hydroxy 6 acetylthiohexanoyl CoA + AMP + Diphosphate in the cytosol. R 3 Hydroxyacid Acyl CoA Synthetase  Acetylthio C60, no gene assigned.
- 3 hydroxydecanoic acid + ATP + Coenzyme A -> (R)-Hydroxydecanoyl-CoA + AMP + Diphosphate in the cytosol. R 3 Hydroxyacid Acyl CoA Synthetase  C100, no gene assigned.
- (R)-Hydroxydecanoyl-CoA + H2O -> 3 hydroxydecanoic acid + Coenzyme A + H+ in the cytosol. R hydroxy acyl CoA thioesterase  C100, encoded by k141_59_6.
- 3 Hydroxydodecanoic acid + ATP + Coenzyme A -> (R)-3-Hydroxydodecanoyl-CoA + AMP + Diphosphate in the cytosol. R 3 Hydroxyacid Acyl CoA Synthetase  C120, no gene assigned.
- (R)-3-Hydroxydodecanoyl-CoA + H2O -> 3 Hydroxydodecanoic acid + Coenzyme A + H+ in the cytosol. R hydroxy acyl CoA thioesterase  C120, encoded by k141_59_6.
- 3 Hydroxydodecanoic 5 en acid + ATP + Coenzyme A -> (R)-Hydroxydodecanoyl-5-en-CoA + AMP + Diphosphate in the cytosol. R 3 Hydroxyacid Acyl CoA Synthetase  C121, no gene assigned.
- (R)-Hydroxydodecanoyl-5-en-CoA + H2O -> 3 Hydroxydodecanoic 5 en acid + Coenzyme A + H+ in the cytosol. R hydroxy acyl CoA thioesterase  C121, encoded by k141_59_6.
- 3 Hydroxydodecanoic 6 en acid + ATP + Coenzyme A -> 3 hydroxy 6Z dodedecenyl CoA + AMP + Diphosphate in the cytosol. R 3 Hydroxyacid Acyl CoA Synthetase  C121d6, no gene assigned.
- 3 hydroxy 6Z dodedecenyl CoA + H2O -> 3 Hydroxydodecanoic 6 en acid + Coenzyme A + H+ in the cytosol. R hydroxy acyl CoA thioesterase  C121d6, encoded by k141_59_6.
- 3 Hydroxytetradecanoic acid + ATP + Coenzyme A -> (R)-3-hydroxytetradecanoyl-coa + AMP + Diphosphate in the cytosol. R 3 Hydroxyacid Acyl CoA Synthetase  C140, no gene assigned.
- (R)-3-hydroxytetradecanoyl-coa + H2O -> 3 Hydroxytetradecanoic acid + Coenzyme A + H+ in the cytosol. R hydroxy acyl CoA thioesterase  C140, encoded by k141_59_6.
- 3 hydroxy cis myristol 7 en + ATP + Coenzyme A -> (R)-3-hydroxy-cis-myristol-7-eoyl-CoA + AMP + Diphosphate in the cytosol. R 3 Hydroxyacid Acyl CoA Synthetase  C141, no gene assigned.
- (R)-3-hydroxy-cis-myristol-7-eoyl-CoA + H2O -> 3 hydroxy cis myristol 7 en + Coenzyme A + H+ in the cytosol. R hydroxy acyl CoA thioesterase  C141, encoded by k141_59_6.
- 3 hydroxy 5Z 8Z tetradecedienic acid + ATP + Coenzyme A -> 3 hydroxy 5Z 8Z tetradecedienyl CoA + AMP + Diphosphate in the cytosol. R 3 Hydroxyacid Acyl CoA Synthetase  C142, no gene assigned.
- 3 hydroxy 5Z 8Z tetradecedienyl CoA <-> H2O + Trans cis cis tetradec 2 5 8 trienoyl CoA in the cytosol. 3 hydroxyacyl Coa dehydratase   3R  3 hydroxy 5Z 8Z  tetradecedienyl CoA, no gene assigned.
- 3 hydroxy 5Z 8Z tetradecedienyl CoA + H2O -> 3 hydroxy 5Z 8Z tetradecedienic acid + Coenzyme A + H+ in the cytosol. R hydroxy acyl CoA thioesterase  C142, encoded by k141_59_6.
- 3 Hydroxyhexadecanoic acid + ATP + Coenzyme A -> 3 Hydroxyhexadecanoyl CoA + AMP + Diphosphate in the cytosol. R 3 Hydroxyacid Acyl CoA Synthetase  C160, no gene assigned.
- 3 Hydroxyhexadecanoyl CoA + H2O -> 3 Hydroxyhexadecanoic acid + Coenzyme A + H+ in the cytosol. R hydroxy acyl CoA thioesterase  C160, encoded by k141_59_6.
- 3 Hydroxypentanoic acid + ATP + Coenzyme A -> 3 Hydroxpypentoyl CoA + AMP + Diphosphate in the cytosol. R 3 Hydroxyacid Acyl CoA Synthetase  C50, no gene assigned.
- 3 Hydroxpypentoyl CoA + H2O -> 3 Hydroxypentanoic acid + Coenzyme A + H+ in the cytosol. R hydroxy acyl CoA thioesterase  C50, encoded by k141_59_6.
- 3 hydroxyhexanoic acid + ATP + Coenzyme A -> (R)-Hydroxyhexanoyl-CoA + AMP + Diphosphate in the cytosol. R 3 Hydroxyacid Acyl CoA Synthetase  C60, no gene assigned.
- (R)-Hydroxyhexanoyl-CoA + H2O -> 3 hydroxyhexanoic acid + Coenzyme A + H+ in the cytosol. R hydroxy acyl CoA thioesterase  C60, encoded by k141_59_6.
- 3 hydroxyoctanoic acid + ATP + Coenzyme A -> (R)-Hydroxyoctanoyl-CoA + AMP + Diphosphate in the cytosol. R 3 Hydroxyacid Acyl CoA Synthetase  C80, no gene assigned.
- (R)-Hydroxyoctanoyl-CoA + H2O -> 3 hydroxyoctanoic acid + Coenzyme A + H+ in the cytosol. R hydroxy acyl CoA thioesterase  C80, encoded by k141_59_6.
- 3 Hydroxy 4 acetylthiobutanoic acid + ATP + Coenzyme A -> 3 Hydroxy 4 acetylthiobutanyl CoA + AMP + Diphosphate in the cytosol. R 3 Hydroxyacid Acyl CoA Synthetase  Acetylthio C40, no gene assigned.
- 3 Hydroxy 4 acetylthiobutanyl CoA + H2O -> 3 Hydroxy 4 acetylthiobutanoic acid + Coenzyme A + H+ in the cytosol. R hydroxy acetylthio acyl CoA thioesterase  Acetylthio C40, encoded by k141_59_6.